# Two-component system - Rhodococcus sp. DK17
KEGG pathway rhdk02020
Organism: Rhodococcus sp. DK17 (Prokaryotes > Bacteria > Actinomycetota > Rhodococcus)
Genes are placed on KEGG's reference pathway by orthology. The organism may not use every step.
Only part of this genome's gene assignments is listed here.
Class: Environmental Information Processing > Signal transduction

Interactions and regulation (reference wiring, genes placed by orthology):
mtrB activates mtrA by phosphorylation.

Genes:
narH (PST05_41740): nitrate reductase / nitrite oxidoreductase, beta subunit [K00371; EC 1.7.5.1, 1.7.99.-]
narI (PST05_41750): nitrate reductase gamma subunit [K00374; EC 1.7.5.1, 1.7.99.-]
glsA (PST05_34795): glutaminase [K01425; EC 3.5.1.2]
pstS (PST05_24820): phosphate transport system substrate-binding protein [K02040]
PST05_23515: hydrogenase expression protein HypE [K06282; EC 1.12.99.6]
uraH (PST05_08010): 5-hydroxyisourate hydrolase [K07127; EC 3.5.2.17]
uraH (PST05_23045): 5-hydroxyisourate hydrolase [K07127; EC 3.5.2.17]
mtrB (PST05_32275): two-component system, OmpR family, sensor histidine kinase MtrB [K07654; EC 2.7.13.3]
mtrA (PST05_32270): two-component system, OmpR family, response regulator MtrA [K07670]
PST05_20290: ABC transporter ATP-binding protein [K09814; EC 7.6.2.-]
